Peptide metabolism in Enterococcus faecalis B4674
Subsystem of AGORA2 Enterococcus faecalis B4674, a genome-scale metabolic model of Enterococcus faecalis B4674, version 2.01. It holds 18 reactions and 2 genes.

1. Hydrolysis of L-alanyl-L-aspartate, EC 3.4.11.23
   L-alanyl-L-aspartate + H2O <-> L-alanine + L-aspartate  (cytosol)
   Genes: SQQ_RS14095 or SQQ_RS08125
   MetaNetX MNXR63966

2. Hydrolysis of L-alanyl-L-glutamine, EC 3.4.11.23
   L-alanyl-L-glutamine + H2O <-> L-alanine + L-glutamine  (cytosol)
   Genes: SQQ_RS14095 or SQQ_RS08125
   MetaNetX MNXR63967

3. Hydrolysis of L-alanyl-L-glutamate, EC 3.4.11.23
   L-alanyl-L-glutamate + H2O <-> L-alanine + L-glutamate  (cytosol)
   Genes: SQQ_RS14095 or SQQ_RS08125
   MetaNetX MNXR46338

4. Hydrolysis of L-alanylglycine, EC 3.4.11.23
   L-alanylglycine + H2O <-> L-alanine + Glycine  (cytosol)
   Genes: SQQ_RS14095 or SQQ_RS08125
   MetaNetX MNXR63968

5. Hydrolysis of L-alanyl-L-histidine, EC 3.4.11.23
   L-alanyl-L-histidine + H2O <-> L-alanine + L-histidine  (cytosol)
   Genes: SQQ_RS14095 or SQQ_RS08125
   MetaNetX MNXR63969

6. Hydrolysis of L-alanyl-L-leucine, EC 3.4.11.23
   L-alanyl-L-leucine + H2O <-> L-alanine + L-leucine  (cytosol)
   Genes: SQQ_RS14095 or SQQ_RS08125
   MetaNetX MNXR14387

7. Hydrolysis of L-alanyl-L-threonine, EC 3.4.11.23
   L-alanyl-L-threonine + H2O <-> L-alanine + L-threonine  (cytosol)
   Genes: SQQ_RS14095 or SQQ_RS08125
   MetaNetX MNXR80879

8. Hydrolysis of L-methionyl-L-alanine, EC 3.4.11.23
   H2O + L-methionyl-L-alanine <-> L-alanine + L-methionine  (cytosol)
   Genes: SQQ_RS14095 or SQQ_RS08125
   MetaNetX MNXR80876

9. Hydrolysis of Glycyl-L-methionine, EC 3.4.11.23
   Glycyl-L-methionine + H2O <-> Glycine + L-methionine  (cytosol)
   Genes: SQQ_RS14095 or SQQ_RS08125
   MetaNetX MNXR63965

10. Hydrolysis of Glycyl-L-asparagine, EC 3.4.11.23
   Glycyl-L-asparagine + H2O <-> L-asparagine + Glycine  (cytosol)
   Genes: SQQ_RS14095 or SQQ_RS08125
   MetaNetX MNXR63971

11. Hydrolysis of Glycyl-L-aspartate, EC 3.4.11.23
   Glycyl-L-aspartate + H2O <-> L-aspartate + Glycine  (cytosol)
   Genes: SQQ_RS14095 or SQQ_RS08125
   MetaNetX MNXR63975

12. Hydrolysis of Glycyl-L-glutamine, EC 3.4.11.23
   Glycyl-L-glutamine + H2O <-> L-glutamine + Glycine  (cytosol)
   Genes: SQQ_RS14095 or SQQ_RS08125
   MetaNetX MNXR63972

13. Hydrolysis of Glycyl-L-glutamate, EC 3.4.11.23
   Glycyl-L-glutamate + H2O <-> L-glutamate + Glycine  (cytosol)
   Genes: SQQ_RS14095 or SQQ_RS08125
   MetaNetX MNXR63973

14. Hydrolysis of Glycylleucine, EC 3.4.11.2
   Glycylleucine + H2O <-> Glycine + L-leucine  (cytosol)
   Genes: SQQ_RS14095 or SQQ_RS08125
   MetaNetX MNXR100349

15. Hydrolysis of Glycylphenylalanine, EC 3.4.11.2
   Glycylphenylalanine + H2O <-> Glycine + L-phenylalanine  (cytosol)
   Genes: SQQ_RS14095 or SQQ_RS08125
   MetaNetX MNXR100357

16. Hydrolysis of Prolylglycine, EC 3.4.13.18
   Glycylproline + H2O <-> Glycine + L-proline  (cytosol)
   Genes: SQQ_RS14095 or SQQ_RS08125
   MetaNetX MNXR100360

17. Hydrolysis of Glycyl-L-tyrosine, EC 3.4.11.23
   Glycyl-L-tyrosine + H2O <-> Glycine + L-tyrosine  (cytosol)
   Genes: SQQ_RS14095 or SQQ_RS08125
   MetaNetX MNXR29607

18. Gly-Cys aminopeptidase
   Gly-Cys + H2O -> L-cysteine + Glycine  (cytosol)
   Genes: SQQ_RS14095 or SQQ_RS08125
   MetaNetX MNXR29604